One subsystem of Path2Models BMID000000141459, a genome-scale metabolic model of Escherichia coli O111:H- (strain 11128 / EHEC): 18 reactions and 16 genes.
The model assigns no subsystems; reactions are grouped by the KEGG pathway of their KEGG reaction, so a group may be only a fragment of its pathway. Arrows are two-way because the pipeline did not curate directions.

- H2O + pyridoxamine 5'-phosphate(1-) + dioxygen <-> NH4(+) + pyridoxal 5'-phosphate + hydrogen peroxide in the intracellular. Pyridoxamine-5'-phosphate:oxygen oxidoreductase (deaminating) (EC 1.4.3.5), encoded by ECO111_2108.
- H2O + dioxygen + pyridoxaminium(1+) <-> NH4(+) + hydrogen peroxide + pyridoxal in the intracellular. Pyridoxamine:oxygen oxidoreductase (deaminating) (EC 1.4.3.5), encoded by ECO111_2108.
- H(+) + pyridoxal 5'-phosphate + ADP <-> ATP + pyridoxal in the intracellular. ATP:pyridoxal 5'-phosphotransferase (EC 2.7.1.35), encoded by ECO111_2106 or ECO111_3148 or MetaCyc_GJCW_2165_MONOMER.
- dioxygen + pyridoxine <-> hydrogen peroxide + pyridoxal in the intracellular. Pyridoxine:oxygen oxidoreductase (deaminating) (EC 1.1.3.12, 1.4.3.5), encoded by ECO111_2108.
- H(+) + pyridoxal + NADPH <-> pyridoxine + NADP(+) in the intracellular. Pyridoxine:NADP+ 4-oxidoreductase (EC 1.1.1.65), encoded by ECO111_2108.
- H(+) + pyridoxine 5'-phosphate(2-) + ADP <-> ATP + pyridoxine in the intracellular. ATP:pyridoxine 5'-phosphotransferase (EC 2.7.1.-, 2.7.1.35), encoded by ECO111_2106 or ECO111_3148 or MetaCyc_GJCW_2165_MONOMER.
- H2O + pyridoxine 5'-phosphate(2-) <-> pyridoxine + phosphate in the intracellular. pyridoxine-5'-phosphate phosphohydrolase (EC 3.1.3.74), encoded by ECO111_2106 or ECO111_3148.
- pyridoxal + phosphate <-> pyridoxal 5'-phosphate + H2O in the intracellular. pyridoxal-5'-phosphate phosphohydrolase (EC 3.1.3.74), encoded by ECO111_2106 or ECO111_3148.
- dioxygen + pyridoxine 5'-phosphate(2-) <-> pyridoxal 5'-phosphate + hydrogen peroxide in the intracellular. Pyridoxine 5-phosphate:oxygen oxidoreductase (EC 1.4.3.5), encoded by ECO111_2108 or MetaCyc_GJCW_2167_MONOMER.
- H(+) + pyridoxamine 5'-phosphate(1-) + ADP <-> ATP + pyridoxaminium(1+) in the intracellular. ATP:pyridoxal 5'-phosphotransferase (EC 2.7.1.35), encoded by ECO111_2106 or ECO111_3148 or MetaCyc_GJCW_2165_MONOMER.
- H2O + pyridoxamine 5'-phosphate(1-) <-> pyridoxaminium(1+) + phosphate in the intracellular. pyridoxamine-5'-phosphate phosphohydrolase (EC 3.1.3.74), encoded by ECO111_2106 or ECO111_3148.
- H(+) + 2 H2O + pyridoxine 5'-phosphate(2-) + phosphate <-> 3-ammonio-2-oxopropyl phosphate(1-) + 1-deoxy-D-xylulose 5-phosphate(2-) in the intracellular. pyridoxine 5'-phosphate synthase (EC 2.6.99.2), encoded by ECO111_3290 or MetaCyc_GJCW_3397_MONOMER.
- 2 H(+) + (2S)-2-amino-3-oxo-4-(phosphonatooxy)butanoate <-> 3-ammonio-2-oxopropyl phosphate(1-) + CO(2) in the intracellular. R07406 (EC 1.1.1.262), no gene assigned.
- H2O + 4-(phosphonooxy)-L-threonine <-> 4-hydroxy-L-threonine + phosphate in the intracellular. O-Phospho-4-hydroxy-L-threonine phospho-lyase (adding water) (EC 4.2.3.1), encoded by ECO111_0004.
- 2 H(+) + NADH(2-) + (2S)-2-amino-3-oxo-4-(phosphonatooxy)butanoate <-> 4-(phosphonooxy)-L-threonine + NAD(+) in the intracellular. NAD-dependent threonine 4-phosphate dehydrogenase (EC 1.1.1.262), encoded by ECO111_0056 or MetaCyc_GJCW_56_MONOMER.
- H(+) + NADH(2-) + (R)-3-hydroxy-2-oxo-4-(phosphonatoooxy)butanoate <-> 4-O-phosphonato-D-erythronate(3-) + NAD(+) in the intracellular. 4-phospho-D-erythronate:NAD+ 2-oxidoreductase (EC 1.1.1.290), encoded by ECO111_3068 or MetaCyc_GJCW_3163_MONOMER.
- H2O + D-erythrose 4-phosphate(2-) + NAD(+) <-> 2 H(+) + NADH(2-) + 4-O-phosphonato-D-erythronate(3-) in the intracellular. D-erythrose 4-phosphate:NAD+ oxidoreductase (EC 1.2.1.72), encoded by ECO111_3663 or MetaCyc_GJCW_3794_MONOMER.
- 2-oxoglutarate + 4-(phosphonooxy)-L-threonine <-> (R)-3-hydroxy-2-oxo-4-(phosphonatoooxy)butanoate + L-glutamate in the intracellular. O-Phospho-4-hydroxy-L-threonine:2-oxoglutarate aminotransferase (EC 2.6.1.52), encoded by ECO111_0975 or MetaCyc_GJCW_1006_MONOMER.

Genes: ECO111_2108, ECO111_2106, ECO111_3148, MetaCyc_GJCW_2165_MONOMER, ECO111_0004, ECO111_0056, MetaCyc_GJCW_56_MONOMER, ECO111_0975, MetaCyc_GJCW_1006_MONOMER, ECO111_3068, MetaCyc_GJCW_3163_MONOMER, ECO111_3663, MetaCyc_GJCW_3794_MONOMER, MetaCyc_GJCW_2167_MONOMER, ECO111_3290, MetaCyc_GJCW_3397_MONOMER

Subsystem: Vitamin B6 metabolism